Suppl1_candida_albicans_GSMM (mohammadmirhakkak/Calbicans_LRhamnosus_EpithelialCells_Interaction): genome-scale metabolic model of an organism or community that the file does not name
File Suppl1_candida_albicans_GSMM.xml in the GitHub repository mohammadmirhakkak/Calbicans_LRhamnosus_EpithelialCells_Interaction.

The model has 3316 reactions, 2733 metabolites and 0 genes. Metabolites by compartment: cytosol 2733.
The model file names no subsystems; reactions are grouped by the subsystem or pathway that their identifiers have in BiGG, VMH, KEGG or MetaCyc, so a group may be only a fragment of its pathway.

Subsystems (reactions, genes):
- Reactions with no subsystem: 1916, 0
- Exchange and demand reactions: 234, 0
- Metabolism of xenobiotics by cytochrome P450: 59, 0
- Steroid hormone biosynthesis: 48, 0
- Tyrosine metabolism: 35, 0
- Flavonoid biosynthesis: 30, 0
- Pyrimidine metabolism: 26, 0
- Limonene and pinene degradation: 24, 0
- Drug metabolism - cytochrome P450: 23, 0
- Phenylpropanoid biosynthesis: 20, 0
- Arginine and proline metabolism: 20, 0
- alpha-Linolenic acid metabolism: 19, 0
- Glycerophospholipid metabolism: 19, 0
- Drug metabolism - other enzymes: 19, 0
- Naphthalene degradation: 18, 0
- Ubiquinone and other terpenoid-quinone biosynthesis: 18, 0
- Primary bile acid biosynthesis: 17, 0
- Phenylalanine metabolism: 17, 0
- Arachidonic acid metabolism: 17, 0
- Biosynthesis of unsaturated fatty acids: 16, 0
- Amino sugar and nucleotide sugar metabolism: 16, 0
- Diterpenoid biosynthesis: 16, 0
- Chlorocyclohexane and chlorobenzene degradation: 16, 0
- Ether lipid metabolism: 15, 0
- Fructose and mannose metabolism: 15, 0
- Tryptophan metabolism: 15, 0
- Steroid biosynthesis: 15, 0
- Ascorbate and aldarate metabolism: 14, 0
- Glutathione metabolism: 14, 0
- Lysine biosynthesis: 13, 0
- Cyanoamino acid metabolism: 13, 0
- Fatty acid elongation: 13, 0
- Carotenoid biosynthesis: 13, 0
- Betalain biosynthesis: 12, 0
- Cysteine and methionine metabolism: 12, 0
- Pentose and glucuronate interconversions: 12, 0
- Terpenoid backbone biosynthesis: 11, 0
- Isoquinoline alkaloid biosynthesis: 11, 0
- Porphyrin and chlorophyll metabolism: 11, 0
- Glycerolipid metabolism: 11, 0
- Selenocompound metabolism: 11, 0
- Geraniol degradation: 11, 0
- Biotin metabolism: 11, 0
- Chloroalkane and chloroalkene degradation: 10, 0
- Retinol metabolism: 9, 0
- Fatty Acid Degradation: 9, 0
- Histidine metabolism: 9, 0
- Nicotinate and nicotinamide metabolism: 9, 0
- Tropane, piperidine and pyridine alkaloid biosynthesis: 9, 0
- Sphingolipid metabolism: 9, 0
- Ethylbenzene degradation: 9, 0
- Starch and sucrose metabolism: 9, 0
- Inositol phosphate metabolism: 8, 0
- Aminobenzoate degradation: 8, 0
- Toluene degradation: 8, 0
- Fatty acid biosynthesis: 8, 0
- Propanoate metabolism: 8, 0
- Benzoate degradation: 7, 0
- Atrazine degradation: 7, 0
- Sesquiterpenoid and triterpenoid biosynthesis: 7, 0
- Purine metabolism: 7, 0
- Lipopolysaccharide biosynthesis: 7, 0
- Phosphonate and phosphinate metabolism: 7, 0
- Phenylalanine, tyrosine and tryptophan biosynthesis: 7, 0
- Pyruvate metabolism: 6, 0
- Polycyclic aromatic hydrocarbon degradation: 6, 0
- Glycolysis / Gluconeogenesis: 6, 0
- Galactose metabolism: 6, 0
- Peptidoglycan biosynthesis: 6, 0
- Alanine, aspartate and glutamate metabolism: 6, 0
- Glycine, serine and threonine metabolism: 5, 0
- Fluorobenzoate degradation: 5, 0
- Vitamin B6 metabolism: 5, 0
- C5-Branched dibasic acid metabolism: 5, 0
- Indole alkaloid biosynthesis: 5, 0
- Pantothenate and CoA biosynthesis: 5, 0
- beta-Alanine metabolism: 5, 0
- Penicillin and cephalosporin biosynthesis: 4, 0
- Caffeine metabolism: 4, 0
- Pentose phosphate pathway: 4, 0
- Styrene degradation: 4, 0
- Glyoxylate and dicarboxylate metabolism: 4, 0
- Lysine degradation: 4, 0
- D-Arginine and D-ornithine metabolism: 4, 0
- Butanoate metabolism: 4, 0
- Steroid degradation: 4, 0
- Monoterpenoid biosynthesis: 4, 0
- Flavone and flavonol biosynthesis: 4, 0
- Bisphenol degradation: 3, 0
- D-Alanine metabolism: 3, 0
- Valine, leucine and isoleucine degradation: 3, 0
- Anthocyanin biosynthesis: 3, 0
- Xylene degradation: 3, 0
- phytyl diphosphate biosynthesis: 3, 0
- One carbon pool by folate: 3, 0
- (+)-camphor degradation: 3, 0
- pentacyclic triterpene biosynthesis: 3, 0
- Sulfur metabolism: 2, 0
- Linoleic acid metabolism: 2, 0
- L-tryptophan degradation XI (mammalian, via kynurenine): 2, 0
- orcinol degradation: 2, 0
- molybdenum cofactor biosynthesis: 2, 0
- Nitrotoluene degradation: 2, 0
- adenosylcobalamin biosynthesis II (aerobic): 2, 0
- N-Glycan biosynthesis: 2, 0
- spermine and spermidine degradation I: 2, 0
- Carbon fixation pathways in prokaryotes: 2, 0
- Taurine and hypotaurine metabolism: 2, 0
- Folate biosynthesis: 2, 0
- Puromycin biosynthesis: 2, 0
- Biosynthesis of siderophore group nonribosomal peptides: 2, 0
- Caprolactam degradation: 2, 0
- Methane metabolism: 2, 0
- Brassinosteroid biosynthesis: 2, 0
- glycine betaine biosynthesis IV (from glycine): 2, 0
- Valine, leucine and isoleucine biosynthesis: 2, 0
- Glycosphingolipid biosynthesis - ganglio series: 2, 0
- hypusine biosynthesis: 1, 0
- starch degradation III: 1, 0
- acetyl-CoA biosynthesis II (NADP-dependent pyruvate dehydrogenase): 1, 0
- formaldehyde oxidation II (glutathione-dependent): 1, 0
- Lipoic acid metabolism: 1, 0
- Carbon fixation in photosynthetic organisms: 1, 0
- propene degradation: 1, 0
- sulfur oxidation II (Fe+3-dependent): 1, 0
- salinosporamide A biosynthesis: 1, 0
- Zeatin biosynthesis: 1, 0
- C20 prostanoid biosynthesis: 1, 0
- flavonol biosynthesis: 1, 0
- L-lysine degradation VI: 1, 0
- alliin metabolism: 1, 0
- colanic acid building blocks biosynthesis: 1, 0
- superpathway of seleno-compound metabolism: 1, 0
- mannitol degradation II: 1, 0
- lactose degradation II: 1, 0
- glutathione amide metabolism: 1, 0
- rutin degradation: 1, 0
- D-carnitine degradation I: 1, 0
- mycothiol biosynthesis: 1, 0
- arsenate detoxification I (glutaredoxin): 1, 0
- NADH repair: 1, 0
- L-asparagine degradation III (mammalian): 1, 0
- Biosynthesis of ansamycins: 1, 0
- homospermidine biosynthesis: 1, 0
- hydrogen oxidation II (aerobic, NAD): 1, 0
- Streptomycin biosynthesis: 1, 0
- superpathway of branched chain amino acid biosynthesis: 1, 0
- erythro-tetrahydrobiopterin biosynthesis I: 1, 0
- lovastatin biosynthesis: 1, 0
- procollagen hydroxylation and glycosylation: 1, 0
- L-cysteine degradation III: 1, 0
- phenylmercury acetate degradation: 1, 0
- trehalose degradation V: 1, 0
- superoxide radicals degradation: 1, 0
- guaiacol biosynthesis: 1, 0
- cyanurate degradation: 1, 0
- N-methyl-Δ1-pyrrolinium cation biosynthesis: 1, 0
- phosphopantothenate biosynthesis II: 1, 0
- L-cysteine biosynthesis III (from L-homocysteine): 1, 0
- superpathway of L-arginine and L-ornithine degradation: 1, 0
- oleate beta-oxidation (isomerase-dependent, yeast): 1, 0
- gluconeogenesis III: 1, 0
- glucosylglycerol biosynthesis: 1, 0
- Thiamine metabolism: 1, 0
- ketogluconate metabolism: 1, 0
- homogalacturonan biosynthesis: 1, 0
- Nitrogen metabolism: 1, 0
- Riboflavin metabolism: 1, 0
- pyrethrin I biosynthesis: 1, 0
- S-methyl-5'-thioadenosine degradation III: 1, 0
- poly(ribitol phosphate) wall teichoic acid biosynthesis I (B. subtilis): 1, 0
- 8-oxo-(d)GTP detoxification I: 1, 0
- inositol diphosphates biosynthesis: 1, 0
- L-glutamate degradation V (via hydroxyglutarate): 1, 0
- Glucosinolate biosynthesis: 1, 0
- 1,2-propanediol biosynthesis from lactate (engineered): 1, 0
- thiocyanate degradation II: 1, 0
- Biosynthesis of type II polyketide products: 1, 0
- L-arginine degradation XI: 1, 0
- arachidonate metabolites biosynthesis: 1, 0
- TCA cycle IV (2-oxoglutarate decarboxylase): 1, 0
- D-sorbitol biosynthesis I: 1, 0
- 2-deoxy-D-glucose 6-phosphate degradation: 1, 0
- ascorbate glutathione cycle: 1, 0

Biomass reaction scerbiomasspseudoreaction: 59.276 H2O + 59.276 ATP + 1e-06 NAD(+) + 0.006601 coenzyme A + 1e-06 FAD + 0.046 AMP + 0.3018 L-glutamate + 0.2904 glycine + 0.2862 L-lysine + 0.2975 L-aspartate + 1e-06 glutathione + 0.0447 CMP + 0.02 sulfate + 0.1607 L-arginine + 0.1054 L-glutamine + 0.1854 L-serine + 0.0507 L-methionine + 0.0284 L-tryptophan + 0.1339 L-phenylalanine + 0.102 L-tyrosine + 0.8079 GDP-mannose + 0.0066 L-cysteine + 1e-06 tetrahydrofolate + 0.0599 UMP + 0.2964 L-leucine + 0.4588 L-alanine + 0.0663 L-histidine + 0.046 GMP + 0.1647 L-proline + 0.1017 L-asparagine + 0.2646 L-valine + 0.1914 L-threonine + 0.0024 dCMP + 0.00099 riboflavin + 0.0036 dAMP + 0.0024 dGMP + 0.0036 dTMP + 0.1927 L-isoleucine + 1e-06 3',5'-cyclic AMP + 0.0234 alpha,alpha-Trehalose + 0.0007 ergosterol + 0.0015 zymosterol + 1e-06 chitin + 1.1348 1,3-beta-D-Glucan => 59.276 ADP + 59.305 phosphate + 0.8079 GDP

Biomass reaction treebiomasspseudoreaction: 59.276 H2O + 59.276 ATP + 1e-06 NAD(+) + 1e-06 coenzyme A + 1e-06 FAD + 0.0470618 AMP + 0.247794 L-glutamate + 0.384827 D-glucose + 0.288962 glycine + 0.202464 L-lysine + 0.232582 L-aspartate + 1e-06 glutathione + 0.0447053 CMP + 0.02 sulfate + 0.252518 L-arginine + 0.161022 L-glutamine + 0.322465 L-serine + 0.0916449 L-methionine + 0.0614051 L-tryptophan + 0.150798 L-phenylalanine + 0.113115 L-tyrosine + 0.0400789 sn-glycerol 3-phosphate + 1e-06 GDP-mannose + 0.0532207 L-cysteine + 1e-06 tetrahydrofolate + 0.0445345 UMP + 0.362353 L-leucine + 0.381912 L-alanine + 0.0981647 L-histidine + 0.947853 2-Acetamido-2-deoxy-D-glucose + 0.0533799 GMP + 0.243261 L-proline + 0.141387 L-asparagine + 0.254491 L-valine + 0.232759 L-threonine + 0.00767781 dCMP + 0.0261837 palmitate + 0.00099 riboflavin + 0.00714499 Ethanolamine phosphate + 0.00708721 dAMP + 0.00767781 dGMP + 0.00708721 dTMP + 0.193193 L-isoleucine + 1e-06 3',5'-cyclic AMP + 0.0135646 choline phosphate + 0.00824554 (9Z)-Octadecenoic acid + 1e-06 alpha,alpha-Trehalose + 0.00289338 stearate + 0.0605815 linoleate + 0.00701534 ergosterol + 0.00015366 myristate + 0.01049 (9Z,12Z,15Z)-Octadecatrienoic acid + 0.000137764 lignoceric acid + 0.000433639 palmitoleate => 59.276 ADP + 59.305 phosphate